100053.8 (emmamglass/ProbioticsAndWomensHealth): Exchange and demand reactions
Organism: Leptospira alexanderi
47 reactions.

Boundary reactions, extracellular, both ways: Pyridoxol; Folate; Nicotinamide; Riboflavin; L-Tryptophan; L-Phenylalanine; Phosphate; BIOT; Mn2+; L-Histidine; L-Valine; PAN; Na+; L-Glutamate; Fe2+; L-Leucine; Cl-; Adenosine; Deoxycytidine; Nitrite; L-Methionine; L-Tyrosine; K+; Thiamin; L-Proline; Co2+; Mg; Nitrate; Ca2+; H+; H2O; L-Alanine; L-Arginine; L-Asparagine; L-Aspartate; L-Cysteine; L-Glutamine; Glycine; L-Isoleucine; L-Lysine; L-Serine; L-Threonine; D-Glucose; Fe(III)dicitrate; Tetrathionate; methymenaquinol 7.

Boundary reactions, cytosol, leaves the system: Biomass.